A KEGG organism pathway
Organism: Streptococcus equi subsp. zooepidemicus MGCS10565 (Prokaryotes > Bacteria > Bacilli > Streptococcus)
The steps and any description are KEGG's general ones. This genome's genes are matched to them by orthology.

Reaction sequence 1:
Step 1: D-Glucose 1-phosphate => dTDP-glucose. dTTP + D-Glucose 1-phosphate <=> Diphosphate + dTDP-glucose (R02328, EC 2.7.7.24). Catalysed by glucose-1-phosphate thymidylyltransferase: rmlA (Sez_1238).
Step 2: dTDP-glucose => dTDP-4-oxo-6-deoxy-D-glucose. dTDP-glucose <=> dTDP-4-oxo-6-deoxy-D-glucose + H2O (R06513, EC 4.2.1.46). Catalysed by dTDP-glucose 4,6-dehydratase: rmlB (Sez_1236).
Step 3: dTDP-4-oxo-6-deoxy-D-glucose <=> dTDP-4-dehydro-beta-L-rhamnose (R06514, EC 5.1.3.13). Catalysed by dTDP-4-dehydrorhamnose 3,5-epimerase: rmlC (Sez_1237).
Step 4: dTDP-4-dehydro-beta-L-rhamnose => dTDP-L-rhamnose. dTDP-L-rhamnose + NADP+ <=> dTDP-4-dehydro-beta-L-rhamnose + NADPH + H+ (R02777, EC 1.1.1.133). Catalysed by dTDP-4-dehydrorhamnose reductase: Sez_0837.

Compounds on the reference map, across all species:
D-Glucose 1-phosphate; dTDP-4-dehydro-beta-L-rhamnose; dTDP-glucose; dTDP-6-deoxy-beta-L-talose; dTDP-L-rhamnose; dTDP-4-amino-4,6-dideoxy-D-glucose; dTDP-D-glucuronate; dTDP-3,4-dioxo-2,6-dideoxy-D-glucose; dTDP-D-fucose; dTDP-4-dimethylamino-4,6-dideoxy-5-C-methyl-D-allose; dTDP-4-oxo-5-C-methyl-L-rhamnose; dTDP-4-amino-4,6-dideoxy-5-C-methyl-D-allose; dTDP-4-oxo-6-deoxy-D-glucose; dTDP-3-oxo-6-deoxy-D-glucose; dTDP-3-oxo-4,6-dideoxy-D-glucose; dTDP-3-amino-3,4,6-trideoxy-D-glucose; dTDP-D-desosamine; dTDP-6-deoxy-D-allose; dTDP-3-methyl-4-oxo-2,6-dideoxy-L-allose; dTDP-L-mycarose; Maltol; dTDP-L-megosamine; dTDP-L-olivose; dTDP-L-oleandrose; dTDP-4-oxo-2,6-dideoxy-D-glucose; dTDP-3-amino-3,6-dideoxy-D-glucose; dTDP-4-oxo-6-deoxy-D-allose; dTDP-4-oxo-2,6-dideoxy-L-mannose; dTDP-4-oxo-2,6-dideoxy-D-allose; dTDP-D-mycaminose; dTDP-3-amino-2,3,6-trideoxy-4-keto-D-glucose; dTDP-5-dimethyl-L-lyxose; dTDP-3-oxo-2,6-dideoxy-D-glucose; dTDP-2,6-dideoxy-D-kanosamine; dTDP-D-angolosamine; dTDP-4-oxo-2,3,6-trideoxy-D-glucose; dTDP-4-amino-2,3,4,6-tetradeoxy-D-glucose; dTDP-D-forosamine; dTDP-3-methyl-4-oxo-2,6-dideoxy-D-glucose; dTDP-3-amino-3,6-dideoxy-alpha-D-galactopyranose; dTDP-3-dimethylamino-3,6-dideoxy-alpha-D-galactopyranose; dTDP-3-dehydro-6-deoxy-alpha-D-galactopyranose; dTDP-3-acetamido-3,6-dideoxy-alpha-D-galactopyranose; dTDP-alpha-D-fucofuranose; dTDP-3-O-methyl-4-oxo-2,6-dideoxy-L-mannose; dTDP-3-N,N-dimethylamino-2,3,6-trideoxy-4-keto-D-glucose; dTDP-3-N,N-dimethylamino-4-oxo-2,3,6-trideoxy-L-allose; dTDP-4-hydroxyamino-4,6-dideoxy-alpha-D-glucose; dTDP-4-deoxy-4-thio-alpha-D-digitoxose; dTDP-3-O-methyl-beta-L-rhamnose; dTDP-4-oxo-alpha-D-xylose; dTDP-4-oxo-2-deoxy-alpha-D-pentos-2-ene; dTDP-4-oxo-2-deoxy-beta-L-xylose; dTDP-4-amino-2,4-dideoxy-beta-L-xylose; dTDP-4-methylamino-2,4-dideoxy-beta-L-xylose; dTDP-4-ethylamino-3-O-methyl-2,4-dideoxy-L-threo-pentopyranose; dTDP-3-methyl-4-oxo-alpha-D-ribopyranose; dTDP-madurosamine

This pathway is Polyketide sugar unit biosynthesis - Streptococcus equi subsp. zooepidemicus MGCS10565.
KEGG pathway sez00523
Class: Metabolism > Metabolism of terpenoids and polyketides

Modules complete in this genome:
- dTDP-L-Rha biosynthesis, Glc-1P => dTDP-L-Rha (M00793)

Related pathways:
- Amino sugar and nucleotide sugar metabolism; Streptomycin biosynthesis
